AGORA 1.03 Rhodococcus equi ATCC 33707: Starch and sucrose metabolism
Organism: Rhodococcus equi ATCC 33707
12 reactions and 13 genes.

1. 1,4-beta-D-Glucan glucohydrolase (BGLA), EC 3.2.1.21, 3.2.1.74
   cellobiose + H2O => 2 D-glucose  (cytosol)
   Genes: g.26854.CDS.587 or g.26854.CDS.3849

2. beta-glucosidase (methyl-alpha-D-glucoside) (MADGBG)
   H2O + alpha-Methyl-D-glucoside <=> D-glucose + methanol  (cytosol)
   Genes: g.26854.CDS.587 or g.26854.CDS.3849

3. beta-glucosidase (MBDGBG)
   H2O + beta-Methylglucoside <=> D-glucose + methanol  (cytosol)
   Genes: g.26854.CDS.587 or g.26854.CDS.3849

4. Maltose phosphorylase (MLTP4)
   Maltose + phosphate <=> beta D-Glucose 1-phosphate + D-glucose  (cytosol)
   Genes: (g.26854.CDS.623) and (g.26854.CDS.623)

5. alpha,alpha-Trehalose:orthophosphate beta-D-glucosyltransferase (TREGLUDR2)
   phosphate + Trehalose <=> beta D-Glucose 1-phosphate + D-glucose  (cytosol)
   Genes: (g.26854.CDS.623) and (g.26854.CDS.623)

6. 1,4-beta-D-Glucan glucohydrolase, reversible (BGLAr)
   cellobiose + H2O <=> 2 beta D-glucose  (cytosol)
   Genes: g.26854.CDS.3849 or g.26854.CDS.587

7. glycogen phosphorylase (GLCP)
   Glycogen + phosphate => D-Glucose 1-phosphate  (cytosol)
   Genes: g.26854.CDS.1814

8. 3 phospho D glyceroyl phosphate alpha D glucose 1 phosphate 6 phosphotransferase (G16BPS)
   3-Phospho-D-glyceroyl phosphate + D-Glucose 1-phosphate <=> 3-Phospho-D-glycerate + Alpha-D-Glucose 1,6-bisphosphate  (cytosol)
   Genes: g.26854.CDS.3914

9. alpha,alpha-trehalose-phosphate synthase (UDP-forming) (TRE6PS), EC 2.4.1.15
   D-Glucose 6-phosphate + UDPglucose => H+ + alpha,alpha-Trehalose 6-phosphate + UDP  (cytosol)
   Genes: g.26854.CDS.2481 or g.26854.CDS.2112

10. trehalose-phosphatase (TRE6PP), EC 3.1.3.12
   H2O + alpha,alpha-Trehalose 6-phosphate => phosphate + Trehalose  (cytosol)
   Genes: g.26854.CDS.1335 or g.26854.CDS.2610 or g.26854.CDS.4127

11. maltose trehalose isomerase (MTI), EC 5.4.99.16
   Trehalose <=> Maltose  (cytosol)
   Genes: g.26854.CDS.4675 or g.26854.CDS.4757

12. Alpha-Glucosidase (MALT), EC 3.2.1.20
   H2O + Maltose => 2 D-glucose  (cytosol)
   Genes: g.26854.CDS.3850